One subsystem of AGORA2 Mycobacterium abscessus M156, a genome-scale metabolic model of Mycobacterium abscessus M156, version 2.01: 9 reactions and 25 genes.
Reactions are grouped by the subsystem they have in other AGORA2 strains.

- 2 Acetyl-CoA <=> Acetoacetyl-CoA + CoA in the cytoplasm. Acetyl Coenzyme A C-Acetyltransferase (EC 2.3.1.9), encoded by Y1S_RS0117490 or Y1S_RS0115680 or Y1S_RS0119585 or Y1S_RS0121050 or Y1S_RS0102850 or Y1S_RS0120430 or Y1S_RS0102260 or Y1S_RS0101070 or Y1S_RS0117560 or Y1S_RS0108160 or Y1S_RS0100440 or Y1S_RS0113525 or Y1S_RS0108160 or Y1S_RS0100440 or Y1S_RS0102260 or Y1S_RS0102850 or Y1S_RS0120945 or Y1S_RS0121050 or Y1S_RS0111560 or Y1S_RS0119585 or Y1S_RS0115680. Rhea 21039; KEGG R00238; MetaNetX MNXR95194.
- chorismate + L-glutamine => anthranilate + L-glutamate + H+ + Pyruvate in the cytoplasm. anthranilate synthase (EC 4.1.3.27), encoded by 1185414.3.1190_2.peg or 1185414.3.2013_1.peg. MetaNetX MNXR32743.
- anthranilate + 5-Phospho-alpha-D-ribose 1-diphosphate => Diphosphate + N-(5-Phospho-D-ribosyl)anthranilate in the cytoplasm. anthranilate phosphoribosyltransferase (EC 2.4.2.18), encoded by 1185414.3.2639_5.peg. MetaNetX MNXR68365.
- N-(5-Phospho-D-ribosyl)anthranilate <=> 1-(2-Carboxyphenylamino)-1-deoxy-D-ribulose 5-phosphate in the cytoplasm. phosphoribosylanthranilate isomerase (EC 5.3.1.24), encoded by 1185414.3.2004_7.peg. MetaNetX MNXR4422.
- 1-(2-Carboxyphenylamino)-1-deoxy-D-ribulose 5-phosphate + H+ => C-(3-Indolyl)-glycerol 3-phosphate + CO2 + H2O in the cytoplasm. indole-3-glycerol-phosphate synthase (EC 4.1.1.48), encoded by 1185414.3.2015_9.peg. MetaNetX MNXR3091.
- C-(3-Indolyl)-glycerol 3-phosphate + L-serine => Glyceraldehyde 3-phosphate + H2O + L-tryptophan in the cytoplasm. tryptophan synthase (indoleglycerol phosphate) (EC 4.2.1.20), encoded by 1185414.3.2016_11.peg or 1185414.3.2017_10.peg. MetaNetX MNXR7565.
- C-(3-Indolyl)-glycerol 3-phosphate <=> Glyceraldehyde 3-phosphate + Indole in the cytoplasm. (1S,2R)-1-C-(indol-3-yl)glycerol 3-phosphate (EC 4.2.1.20), encoded by Y1S_RS0110035 and Y1S_RS0110030. MetaNetX MNXR9546.
- Indole + L-serine => H2O + L-tryptophan in the cytoplasm. tryptophan synthase (indole) (EC 4.2.1.122, 4.2.1.20), encoded by Y1S_RS0110035 and Y1S_RS0110030.
- chorismate + Ammonium => anthranilate + H2O + H+ + Pyruvate in the cytoplasm. anthranilate synthase 2 (EC 4.1.3.27), encoded by Y1S_RS0110015 and Y1S_RS0105910. MetaNetX MNXR81688.

Genes: Y1S_RS0117490, Y1S_RS0115680, Y1S_RS0119585, Y1S_RS0121050, Y1S_RS0102850, Y1S_RS0120430, Y1S_RS0102260, Y1S_RS0101070, Y1S_RS0117560, Y1S_RS0108160, Y1S_RS0100440, Y1S_RS0113525, Y1S_RS0120945, Y1S_RS0111560, 1185414.3.2639_5.peg, 1185414.3.1190_2.peg, 1185414.3.2013_1.peg, Y1S_RS0110015, Y1S_RS0105910, 1185414.3.2015_9.peg, 1185414.3.2004_7.peg, 1185414.3.2016_11.peg, 1185414.3.2017_10.peg, Y1S_RS0110035, Y1S_RS0110030

Subsystem: Tryptophan metabolism